MetaCyc:pyrimidine deoxyribonucleotides de novo biosynthesis II in Arabidopsis thaliana
Subsystem of Model Exported from COBRA Toolbox (emilpaulitz/PCM), a genome-scale metabolic model of Arabidopsis thaliana. It holds 5 reactions and 3 genes.

reaction | equation | compartment | EC | gene rule | PMID
R02093: ATP:dTDP phosphotransferase | Adenosine 5-triphosphate + H+, proton + dTDP <-> Adenosine 5-diphosphate + dTTP | chloroplast | 2.7.4.6 | NDPK3 [At4g11010] or NDPK2 [At5g63310] or AT4G23900 [At4g23900] | -
R02094: ATP:dTMP phosphotransferase | Adenosine 5-triphosphate + H+, proton + dTMP -> Adenosine 5-diphosphate + dTDP | chloroplast | 2.7.4.12, 2.7.4.9 | - | -
R02100: dUTP nucleotidohydrolase | H2O, water + H+, proton + dUTP -> Diphosphate, Pyrophosphate + dUMP | chloroplast | 3.6.1.23 | unknown gene | -
R11635: UTP:formate 2'-oxidoreductase | Formate + Uridine triphosphate + H+, proton -> H2O, water + CO2, carbon dioxide + dUTP | chloroplast | 1.1.98.6 | - | -
R02325: dCTP aminohydrolase | H2O, water + dCTP -> Ammonia + 3 H+, proton + dUTP | chloroplast | 3.5.4.13 | - | -

Genes: NDPK3, NDPK2, AT4G23900